A KEGG organism pathway
Organism: Bacillus sp. Pc3 (Prokaryotes > Bacteria > Bacilli > Bacillus)
Projected from a reference pathway through KEGG orthologs, so not all of it need apply to this organism.

[Reaction sequence 1]
1. L-Aspartate => 4-Phospho-L-aspartate. ATP + L-Aspartate <=> ADP + 4-Phospho-L-aspartate (R00480, EC 2.7.2.4). Catalysed by aspartate kinase: SB24_01405, SB24_15900, SB24_07795.
2. 4-Phospho-L-aspartate => L-Aspartate 4-semialdehyde. L-Aspartate 4-semialdehyde + Orthophosphate + NADP+ <=> 4-Phospho-L-aspartate + NADPH + H+ (R02291, EC 1.2.1.11). Catalysed by aspartate-semialdehyde dehydrogenase: SB24_01410.
3. L-Aspartate 4-semialdehyde <=> L-Homoserine. L-Homoserine + NAD+ <=> L-Aspartate 4-semialdehyde + NADH + H+ (R01773, EC 1.1.1.3). Catalysed by homoserine dehydrogenase: SB24_14040. Alternatively: L-Homoserine + NADP+ <=> L-Aspartate 4-semialdehyde + NADPH + H+ (R01775, EC 1.1.1.3). Catalysed by homoserine dehydrogenase: SB24_14040.
4. L-Homoserine => O-Phospho-L-homoserine. ATP + L-Homoserine <=> ADP + O-Phospho-L-homoserine (R01771, EC 2.7.1.39). Catalysed by homoserine kinase: SB24_14050.
5. O-Phospho-L-homoserine => L-Threonine. O-Phospho-L-homoserine + H2O <=> L-Threonine + Orthophosphate (R01466, EC 4.2.3.1). Catalysed by threonine synthase: SB24_14045.

[Reaction sequence 2]
1. Choline => Betaine aldehyde. Choline + NAD+ <=> Betaine aldehyde + NADH + H+ (R08557, EC 1.1.1.1). Catalysed by choline dehydrogenase: SB24_14675. Alternatively: Choline + NADP+ <=> Betaine aldehyde + NADPH + H+ (R08558, EC 1.1.1.1). Catalysed by choline dehydrogenase: SB24_14675.
2. Betaine aldehyde => Betaine. Betaine aldehyde + NAD+ + H2O <=> Betaine + NADH + 2 H+ (R02565, EC 1.2.1.8). Catalysed by betaine-aldehyde dehydrogenase: SB24_14670. Alternatively: Betaine aldehyde + NADP+ + H2O <=> Betaine + NADPH + 2 H+ (R02566, EC 1.2.1.8). Catalysed by betaine-aldehyde dehydrogenase: SB24_14670.

[Reaction sequence 3]
1. 3-Phospho-D-glycerate <=> 3-Phosphonooxypyruvate. 3-Phospho-D-glycerate + NAD+ <=> 3-Phosphonooxypyruvate + NADH + H+ (R01513, EC 1.1.1.95). Catalysed by D-3-phosphoglycerate dehydrogenase / 2-oxoglutarate reductase: SB24_18115, SB24_00040.
2. 3-Phosphonooxypyruvate <=> O-Phospho-L-serine. O-Phospho-L-serine + 2-Oxoglutarate <=> 3-Phosphonooxypyruvate + L-Glutamate (R04173, EC 2.6.1.52). Catalysed by phosphoserine aminotransferase: SB24_04745.
3. O-Phospho-L-serine => L-Serine. O-Phospho-L-serine + H2O <=> L-Serine + Orthophosphate (R00582, EC 3.1.3.3). Catalysed by phosphoserine phosphatase: SB24_15680.

[Reaction sequence 4]
1. Glycine + Lipoylprotein <=> [Protein]-S8-aminomethyldihydrolipoyllysine + CO2 (R03425, EC 1.4.4.2). Catalysed by glycine cleavage system P protein (glycine dehydrogenase) subunit 1: SB24_17280; glycine cleavage system P protein (glycine dehydrogenase) subunit 2: SB24_17285.
2. [Protein]-S8-aminomethyldihydrolipoyllysine + Tetrahydrofolate <=> Dihydrolipoylprotein + 5,10-Methylenetetrahydrofolate + Ammonia (R04125, EC 2.1.2.10). Catalysed by glycine cleavage system T protein (aminomethyltransferase): SB24_17275.
3. Dihydrolipoylprotein => Lipoylprotein. Dihydrolipoylprotein + NAD+ <=> Lipoylprotein + NADH + H+ (R03815, EC 1.8.1.4). Catalysed by dihydrolipoyl dehydrogenase: acoL (SB24_05750), SB24_02465, SB24_17555.
4. From the substrate of step 2: Glycine + Tetrahydrofolate => Ammonia + 5,10-Methylenetetrahydrofolate. Glycine + Tetrahydrofolate + NAD+ <=> 5,10-Methylenetetrahydrofolate + Ammonia + CO2 + NADH + H+ (R01221, EC 1.4.1.27). Catalysed by glycine cleavage system P protein (glycine dehydrogenase) subunit 1: SB24_17280; glycine cleavage system P protein (glycine dehydrogenase) subunit 2: SB24_17285; dihydrolipoyl dehydrogenase: acoL, SB24_02465, SB24_17555; glycine cleavage system T protein (aminomethyltransferase): SB24_17275; glycine cleavage system H protein: SB24_13795.

[Further reactions]
- Glycine <=> L-Serine. 5,10-Methylenetetrahydrofolate + Glycine + H2O <=> Tetrahydrofolate + L-Serine (R00945, EC 2.1.2.1). Catalysed by glycine hydroxymethyltransferase: SB24_11670.
- L-Serine => Pyruvate. L-Serine <=> Pyruvate + Ammonia (R00220, EC 4.3.1.17, 4.3.1.19). Catalysed by L-serine dehydratase: SB24_01860, SB24_01865; threonine dehydratase: SB24_18740.
- L-Cystathionine <=> L-Cysteine. L-Cystathionine + H2O <=> L-Cysteine + Ammonia + 2-Oxobutanoate (R01001, EC 4.4.1.1). Catalysed by cystathionine gamma-lyase / homocysteine desulfhydrase: SB24_16520.
- Glycine <=> L-2-Amino-3-oxobutanoic acid. Acetyl-CoA + Glycine <=> CoA + L-2-Amino-3-oxobutanoic acid (R00371, EC 2.3.1.29). Catalysed by glycine C-acetyltransferase: SB24_01285.
- L-Threonine => 2-Oxobutanoate. L-Threonine <=> 2-Oxobutanoate + Ammonia (R00996, EC 4.3.1.19). Catalysed by threonine dehydratase: SB24_18740.
- L-Threonine => L-2-Amino-3-oxobutanoic acid. L-Threonine + NAD+ <=> L-2-Amino-3-oxobutanoic acid + NADH + H+ (R01465, EC 1.1.1.103). Catalysed by threonine 3-dehydrogenase: tdh (SB24_01290).
- L-Serine <=> D-Serine (R00589, EC 5.1.1.10). Catalysed by amino-acid racemase: SB24_07090, SB24_16700.
- D-Serine <=> Pyruvate. D-Serine <=> Pyruvate + Ammonia (R00221, EC 4.3.1.18). Catalysed by D-serine dehydratase: SB24_17775.
- L-Serine => Phosphatidylserine. CDP-diacylglycerol + L-Serine <=> CMP + Phosphatidylserine (R01800, EC 2.7.8.8). Catalysed by CDP-diacylglycerol---serine O-phosphatidyltransferase: SB24_08455.
- L-Serine => L-Tryptophan. L-Serine + Indoleglycerol phosphate <=> L-Tryptophan + D-Glyceraldehyde 3-phosphate + H2O (R02722, EC 4.2.1.20). Catalysed by tryptophan synthase alpha chain: SB24_18320; tryptophan synthase beta chain: SB24_18315.
- D-Glycerate <=> Hydroxypyruvate. D-Glycerate + NAD+ <=> Hydroxypyruvate + NADH + H+ (R01388, EC 1.1.1.81). Catalysed by glyoxylate/hydroxypyruvate/2-ketogluconate reductase: SB24_12770.
- D-Glycerate <=> Hydroxypyruvate. D-Glycerate + NADP+ <=> Hydroxypyruvate + NADPH + H+ (R01392, EC 1.1.1.79, 1.1.1.81). Catalysed by glyoxylate/hydroxypyruvate/2-ketogluconate reductase: SB24_12770.
- D-Glycerate => 2-Phospho-D-glycerate. D-Glycerate + ATP <=> 2-Phospho-D-glycerate + ADP (R08572, EC 2.7.1.165). Catalysed by glycerate 2-kinase: SB24_09650.
- 2-Phospho-D-glycerate <=> 3-Phospho-D-glycerate (R01518, EC 5.4.2.12). Catalysed by 2,3-bisphosphoglycerate-independent phosphoglycerate mutase: SB24_13115.

[Compounds on the reference map, across all species]
CO2; Ammonia; Pyruvate; Glycine; Glyoxylate; L-Aspartate; L-Serine; L-Tryptophan; L-Cysteine; Tetrahydrofolate; 2-Oxobutanoate; Choline; 5,10-Methylenetetrahydrofolate; Hydroxypyruvate; L-Threonine; 3-Phospho-D-glycerate; Sarcosine; D-Glycerate; L-Homoserine; Creatine; 5-Aminolevulinate; L-Aspartate 4-semialdehyde; Methylglyoxal; Betaine aldehyde; Guanidinoacetate; 2-Phospho-D-glycerate; Betaine; D-Serine; 1,3-Diaminopropane; O-Phospho-L-serine; N,N-Dimethylglycine; O-Phospho-L-homoserine; [Protein]-S8-aminomethyldihydrolipoyllysine; Aminoacetone; Lipoylprotein; L-Cystathionine; Phosphatidylserine; Dihydrolipoylprotein; 4-Phospho-L-aspartate; (R)-1-Aminopropan-2-ol; 3-Phosphonooxypyruvate; L-2,4-Diaminobutanoate; L-2-Amino-3-oxobutanoic acid; L-Allothreonine; Ectoine; N(gamma)-Acetyldiaminobutyrate; 5-Hydroxyectoine; N(alpha)-Acetyl-L-2,4-diaminobutyrate

Name of this pathway: Glycine, serine and threonine metabolism - Bacillus sp. Pc3
KEGG pathway bacp00260
Class: Metabolism > Amino acid metabolism

Serine is derived from 3-phospho-D-glycerate, an intermediate of glycolysis, and glycine is derived from serine. Threonine is an essential amino acid, which animals cannot synthesize. In bacteria and plants, threonine is derived from aspartate.

[Modules complete in this genome]
- Serine biosynthesis, glycerate-3P => serine (M00020)
- Threonine biosynthesis, aspartate => homoserine => threonine (M00018)
- Betaine biosynthesis, choline => betaine (M00555)
- Glycine cleavage system (M00621)

[Related pathways]
- Glycolysis / Gluconeogenesis; Citrate cycle (TCA cycle); Purine metabolism; Alanine, aspartate and glutamate metabolism; Cysteine and methionine metabolism; Valine, leucine and isoleucine biosynthesis; Lysine biosynthesis; Arginine and proline metabolism; Cyanoamino acid metabolism; D-Amino acid metabolism; Glycerophospholipid metabolism; Sphingolipid metabolism; Pyruvate metabolism; Glyoxylate and dicarboxylate metabolism; Propanoate metabolism; Methane metabolism; Porphyrin metabolism; Sulfur metabolism
